One subsystem of Methylococcus_capsulatus_Bath-GEM_v1.0 (xinlia/BuildGEM), a genome-scale metabolic model of Methylococcus capsulatus str. Bath: 16 reactions and 15 genes.
The model file names no subsystems; reactions are grouped by the subsystem or pathway that their identifiers have in BiGG, VMH, KEGG or MetaCyc, so a group may be only a fragment of its pathway.

1. Arabinose-5-phosphate isomerase, EC 5.3.1.13
   D-ribulose 5-phosphate(2-) <=> D-arabinose 5-phosphate  (cytosol)
   Genes: MCA_RS03670 [MCA0746]

2. Glycerol-3-phosphate dehydrogenase (NADP), EC 1.1.1.94
   glycerone phosphate + H(+) + NADPH => sn-glycerol 3-phosphate(2-) + NADP(+)  (cytosol)
   Genes: MCA_RS12450 [MCA2538]

3. Glucosamine-6-phosphate deaminase, EC 3.5.99.6
   2-ammonio-2-deoxy-D-glucopyranose 6-phosphate(1-) + H2O => beta-D-fructofuranose 6-phosphate(2-) + Ammonium  (cytosol)
   Genes: MCA_RS07990 [MCA1627] or glmS [MCA0015]

4. Mannose-6-phosphate isomerase, EC 5.3.1.8
   beta-D-fructofuranose 6-phosphate(2-) => D-mannopyranose 6-phosphate(2-)  (cytosol)
   Genes: MCA_RS09945 [MCA2033]

5. Phosphomannomutase, EC 5.4.2.8
   alpha-D-mannose 1-phosphate(2-) <=> D-mannopyranose 6-phosphate(2-)  (cytosol)
   Genes: MCA2782

6. Glycine transaminase, EC 2.6.1.4, 2.6.1.44
   2-oxoglutarate + glycine <=> L-glutamate + glyoxylate  (cytosol)
   Genes: MCA_RS06920 [MCA1406]

7. Phenylacetate-CoA ligase, EC 6.2.1.30
   AMP + phenylacetyl-CoA(4-) + diphosphate(3-) => ATP + CoA + phenylacetate  (cytosol)
   Genes: MCA_RS05590 [MCA1132]

8. Phosphoglycolate phosphatase, EC 3.1.3.18
   2-phosphonatoglycolate(3-) + H2O => glycolate + phosphate  (cytosol)
   Genes: MCA_RS12655 [MCA2583]

9. Phosphoglucomutase, EC 5.4.2.2, 5.4.2.5, 5.4.2.8
   beta-D-glucose 6-phosphate(2-) <=> alpha-D-glucose 1-phosphate(2-)  (cytosol)
   Genes: MCA_RS03015 [MCA0607] or MCA2782

10. Propionate kinase, EC 2.7.2.15
   ATP + propionate => ADP + propanoyl phosphate  (cytosol)
   Genes: MCA_RS07805 [MCA1589]

11. Phosphopentomutase, EC 5.4.2, 5.4.2.2, 5.4.2.7
   alpha-D-ribose 1-phosphate(2-) <=> D-ribose 5-phosphate  (cytosol)
   Genes: MCA_RS03015 [MCA0607] or MCA2782

12. Sucrose hydrolyzing enzyme, EC 2.4.1.10, 2.4.1.4, 2.4.1.9
   H2O + sucrose => beta-D-fructofuranose + D-glucopyranose  (cytosol)
   Genes: MCA_RS04630 [MCA0942]

13. UDPglucose 4-epimerase, EC 5.1.3.2
   UDP-D-glucose(2-) => UDP-alpha-D-galactose  (cytosol)
   Genes: MCA_RS03040 [MCA0612] or galE [MCA2451]

14. Cinnamate dioxygenase, EC 1.14.12.19
   (2E)-3-phenylprop-2-enoate + H(+) + NADH(2-) + dioxygen => (2E)-3-(cis-5,6-dihydroxycyclohexa-1,3-dien-1-yl)prop-2-enoate + NAD(+)  (cytosol)
   Genes: MCA_RS04840 [MCA0987]

15. Glycerol dehydrogenase, EC 1.1.1.6
   Glycerol + NAD(+) => glycerone + H(+) + NADH(2-)  (cytosol)

16. Phenylpropanoate Dioxygenase, EC 1.14.12.19
   H(+) + NADH(2-) + dioxygen + 3-phenylpropionate => 3-(cis-5,6-dihydroxycyclohexa-1,3-dienyl)propanoate + NAD(+)  (cytosol)
   Genes: MCA_RS04840 [MCA0987]

Subsystem: Alternate Carbon Metabolism